FNEF8-bin_6_1 (celawson87/reverseEcology): Biotin metabolism
Organism: an organism or community that the file does not name
3 reactions and 3 genes.
The model file names no subsystems; reactions are grouped by the subsystem or pathway that their identifiers have in BiGG, VMH, KEGG or MetaCyc, so a group may be only a fragment of its pathway.

- L-Alanine + H+ + Pimeloyl-CoA => CoA + CO2 + 8-Amino-7-oxononanoate in the cytosol. 6 Carboxyhexanoyl CoA L alanine C carboxyhexanoyltransferase decarboxylating (EC 2.3.1.47), encoded by FNEF8-bin_6_._genome_._CDS_._2616.
- S-Adenosyl-L-methionine + 8-Amino-7-oxononanoate <=> 7-8-Diaminononanoate + S-Adenosyl-4-methylthio-2-oxobutanoate in the cytosol. S-Adenosyl-L-methionine:8-amino-7-oxononanoate aminotransferase (EC 2.6.1.62), encoded by FNEF8-bin_6_._genome_._CDS_._2615.
- ATP + CO2 + 7-8-Diaminononanoate => ADP + Phosphate + 3 H+ + Dethiobiotin in the cytosol. 7,8-Diaminononanoate:carbon-dioxide cyclo-ligase (EC 6.3.3.3), encoded by FNEF8-bin_6_._genome_._CDS_._2617.